Cardiolipin Biosynthesis CL(i-12:0/i-12:0/i-21:0/i-16:0) (SMP0051342, PW052250)

Organism: Homo sapiens
Category: Disease

Description:
Cardiolipin (CL) is an important component of the inner mitochondrial membrane where it constitutes about 20% of the total lipid composition. It is essential for the optimal function of numerous enzymes that are involved in mitochondrial energy metabolism. (Wikipedia) Cardiolipin biosynthesis occurs mainly in the mitochondria, but there also exists an alternative synthesis route for CDP-diacylglycerol that takes place in the endoplasmic reticulum. This second route may supplement this pathway. All membrane-localized enzymes are coloured dark green in the image. First, dihydroxyacetone phosphate (or glycerone phosphate) from glycolysis is used by the cytosolic enzyme glycerol-3-phosphate dehydrogenase [NAD(+)] to synthesize sn-glycerol 3-phosphate. Second, the mitochondrial outer membrane enzyme glycerol-3-phosphate acyltransferase esterifies an acyl-group to the sn-1 position of sn-glycerol 3-phosphate to form 1-acyl-sn-glycerol 3-phosphate (lysophosphatidic acid or LPA). Third, the enzyme 1-acyl-sn-glycerol-3-phosphate acyltransferase converts LPA into phosphatidic acid (PA or 1,2-diacyl-sn-glycerol 3-phosphate) by esterifying an acyl-group to the sn-2 position of the glycerol backbone. PA is then transferred to the inner mitochondrial membrane to continue cardiolipin synthesis. Fourth, magnesium-dependent phosphatidate cytidylyltransferase catalyzes the conversion of PA into CDP-diacylglycerol. Fifth, CDP-diacylglycerol--glycerol-3-phosphate 3-phosphatidyltransferase synthesizes phosphatidylglycerophosphate (PGP). Sixth, phosphatidylglycerophosphatase and protein-tyrosine phosphatase dephosphorylates PGP to form phosphatidylglycerol (PG). Last, cardiolipin synthase catalyzes the synthesis of cardiolipin by transferring a phosphatidyl group from a second CDP-diacylglycerol to PG. It requires a divalent metal cation cofactor. Newly synthesized cardiolipins undergo remodeling, a process carried out by the enzyme tafazzin. A mutated tafazzin gene disrupts this post-synthetic remodeling and causes Barth syndrome (BTHS), an X-linked human disease (PMID: 16973164). BTHS patients seem to lack acyl specificity and consequently, many potential cardiolipin species can exist (PMID: 16226238).

Proteins:
Phosphatidate cytidylyltransferase 2 (CDS2, O95674); Cardiolipin synthase (CRLS1, Q9UJA2); CDP-diacylglycerol--glycerol-3-phosphate 3-phosphatidyltransferase, mitochondrial (PGS1, Q32NB8); Glycerol-3-phosphate acyltransferase 1, mitochondrial (GPAM, Q9HCL2); Glycerol-3-phosphate dehydrogenase [NAD(+)], cytoplasmic (GPD1, P21695); Phosphatidylglycerophosphatase and protein-tyrosine phosphatase 1 (PTPMT1, Q8WUK0); 1-acyl-sn-glycerol-3-phosphate acyltransferase epsilon (AGPAT5, Q9NUQ2)

Metabolites:
CDP-DG(i-12:0/i-12:0); CDP-DG(i-21:0/i-16:0); CL(i-12:0/i-12:0/i-21:0/i-16:0); Coenzyme A; Cytidine monophosphate; Cytidine triphosphate; Dihydroxyacetone phosphate; Glycerol 3-phosphate; Hydrogen Ion; Isododecanoyl-CoA; LPA(i-12:0/0:0); NAD; NADH; PA(i-12:0/i-12:0); PG(i-12:0/i-12:0); PGP(i-12:0/i-12:0); Phosphate; Pyrophosphate; Water

Reactions and transport:
1. NADH + Dihydroxyacetone phosphate + Hydrogen Ion => NAD + Glycerol 3-phosphate; enzyme: Glycerol-3-phosphate dehydrogenase [NAD(+)], cytoplasmic (GPD1)
2. Isododecanoyl-CoA + Glycerol 3-phosphate => Coenzyme A + LPA(i-12:0/0:0); enzyme: Glycerol-3-phosphate acyltransferase 1, mitochondrial (GPAM)
3. LPA(i-12:0/0:0) + Isododecanoyl-CoA => Coenzyme A + PA(i-12:0/i-12:0); enzyme: 1-acyl-sn-glycerol-3-phosphate acyltransferase epsilon (AGPAT5)
4. PA(i-12:0/i-12:0) + Cytidine triphosphate => Pyrophosphate + CDP-DG(i-12:0/i-12:0); enzyme: Phosphatidate cytidylyltransferase 2 (CDS2); EC 2.7.7.41
5. CDP-DG(i-12:0/i-12:0) + Glycerol 3-phosphate => Cytidine monophosphate + PGP(i-12:0/i-12:0); enzyme: CDP-diacylglycerol--glycerol-3-phosphate 3-phosphatidyltransferase, mitochondrial (PGS1); EC 2.7.8.5
6. Water + PGP(i-12:0/i-12:0) => PG(i-12:0/i-12:0) + Phosphate; enzyme: Phosphatidylglycerophosphatase and protein-tyrosine phosphatase 1 (PTPMT1)
7. PG(i-12:0/i-12:0) + CDP-DG(i-21:0/i-16:0) => Cytidine monophosphate + CL(i-12:0/i-12:0/i-21:0/i-16:0); enzyme: Cardiolipin synthase (CRLS1)

Linked pathways:
Glycolysis via Dihydroxyacetone phosphate

References:
PMID 16678169, PMID 21173190, PMID 22409430, PMID 18238778, PMID 16460752, PMID 24549054, PMID 7772607, PMID 14702039, PMID 17974005